One subsystem of Model Exported from COBRA Toolbox (emilpaulitz/PCM), a genome-scale metabolic model of an organism or community that the file does not name: 4 reactions and 2 genes.

- alpha-Ketoglutarate, 2-Oxoglutarate + Phenylalanine + 0.0205236 prot_G00480 -> Glutamate + Phenylpyruvate in the chloroplast. L-Phenylalanine:2-oxoglutarate aminotransferase (EC 2.6.1.1, 2.6.1.9), encoded by ATBur_0_2G21850.
- Glutamate + Phenylpyruvate + 0.0205236 prot_G00480 -> alpha-Ketoglutarate, 2-Oxoglutarate + Phenylalanine in the chloroplast. L-Phenylalanine:2-oxoglutarate aminotransferase (reversible) (EC 2.6.1.1, 2.6.1.9), encoded by ATBur_0_2G21850.
- alpha-Ketoglutarate, 2-Oxoglutarate + Phenylalanine + 0.0206243 prot_G01115 -> Glutamate + Phenylpyruvate in the chloroplast. L-Phenylalanine:2-oxoglutarate aminotransferase (EC 2.6.1.1, 2.6.1.9), encoded by ATBur_0_4G39080.
- Glutamate + Phenylpyruvate + 0.0206243 prot_G01115 -> alpha-Ketoglutarate, 2-Oxoglutarate + Phenylalanine in the chloroplast. L-Phenylalanine:2-oxoglutarate aminotransferase (reversible) (EC 2.6.1.1, 2.6.1.9), encoded by ATBur_0_4G39080.

Subsystem: MetaCyc:L-phenylalanine degradation III